Pathway: Metabolic pathways - Thalassobellus suaedae (part 5 of 6)
KEGG pathway tsx01100
Organism: Thalassobellus suaedae (Prokaryotes > Bacteria > Bacteroidota > Thalassobellus)
Projected from a reference pathway through KEGG orthologs, so not all of it need apply to this organism.
Only part of this genome's gene assignments is listed here.

[Further reactions]
(2E)-Octadecenoyl-[acp] <=> Octadecanoyl-[acyl-carrier protein]. (2E)-Octadecenoyl-[acp] + NADH + H+ <=> Octadecanoyl-[acyl-carrier protein] + NAD+ (R07765, EC 1.3.1.9). Catalysed by enoyl-[acyl-carrier protein] reductase I: RHP49_12435; enoyl-[acyl-carrier protein] reductase II: RHP49_14620.
Links beta-Carotene and Zeaxanthin. beta-Carotene + 4 Reduced ferredoxin + 2 H+ + 2 Oxygen <=> Zeaxanthin + 4 Oxidized ferredoxin + 2 H2O (R09747, EC 1.14.15.24). Catalysed by beta-carotene 3-hydroxylase: RHP49_01140.
Acyl-carrier protein <=> Pantetheine 4'-phosphate. Acyl-carrier protein + H2O <=> Pantetheine 4'-phosphate + Apo-[acyl-carrier protein] (R01623, EC 3.1.4.14). Catalysed by acyl carrier protein phosphodiesterase: RHP49_16125.
Hexadecanoyl-[acp] <=> Hexadecenoyl-[acyl-carrier protein]. Hexadecanoyl-[acp] + 2 Reduced ferredoxin + Oxygen + 2 H+ <=> Hexadecenoyl-[acyl-carrier protein] + 2 Oxidized ferredoxin + 2 H2O (R08161, EC 1.14.19.2). Catalysed by acyl-[acyl-carrier protein] desaturase: RHP49_06465.
Acetoacetyl-CoA <=> Acetoacetate. Succinyl-CoA + Acetoacetate <=> Succinate + Acetoacetyl-CoA (R00410, EC 2.8.3.5). Catalysed by 3-oxoacid CoA-transferase: RHP49_17135; 3-oxoacid CoA-transferase subunit A: RHP49_06615; 3-oxoacid CoA-transferase subunit B: RHP49_06610.
Acetoacetyl-CoA <=> (S)-3-Hydroxybutanoyl-CoA. (S)-3-Hydroxybutanoyl-CoA + NADP+ <=> Acetoacetyl-CoA + NADPH + H+ (R01976, EC 1.1.1.157). Catalysed by 3-hydroxybutyryl-CoA dehydrogenase: RHP49_00880.
3-Oxopropanoate <=> beta-Alanine. beta-Alanine + 2-Oxoglutarate <=> 3-Oxopropanoate + L-Glutamate (R00908, EC 2.6.1.19). Catalysed by 4-aminobutyrate aminotransferase / (S)-3-amino-2-methylpropionate transaminase / 5-aminovalerate transaminase: RHP49_07410.
Propanoyl-CoA <=> Propanoyl phosphate. Propanoyl-CoA + Orthophosphate <=> Propanoyl phosphate + CoA (R00921, EC 2.3.1.8). Catalysed by phosphate acetyltransferase: pta.
Propanoyl-CoA <=> 2-Methylacetoacetyl-CoA. Propanoyl-CoA + Acetyl-CoA <=> CoA + 2-Methylacetoacetyl-CoA (R00927, EC 2.3.1.16). Catalysed by acetyl-CoA acyltransferase: RHP49_02965.
2,5-Dichloro-4-oxohex-2-enedioate <=> 2,5-Dichloro-carboxymethylenebut-2-en-4-olide. 2,5-Dichloro-carboxymethylenebut-2-en-4-olide + H2O <=> 2,5-Dichloro-4-oxohex-2-enedioate (R06835, EC 3.1.1.45). Catalysed by carboxymethylenebutenolidase: RHP49_03950.
L-Glutamate <=> L-Glutamine. L-Glutamine + H2O <=> L-Glutamate + Ammonia (R00256, EC 6.3.5.5). Catalysed by carbamoyl-phosphate synthase large subunit: carB, RHP49_15185; carbamoyl-phosphate synthase small subunit: carA.
2-Oxoglutaramate <=> 2-Oxoglutarate. 2-Oxoglutaramate + H2O <=> 2-Oxoglutarate + Ammonia (R00269, EC 3.5.1.3). Catalysed by omega-amidase: RHP49_05360.
L-Glutamate <=> D-Glutamate (R00260, EC 5.1.1.3). Catalysed by glutamate racemase: murI (RHP49_08925).
2-Oxoglutarate <=> L-Glutamate. 2 L-Glutamate + NADP+ <=> L-Glutamine + 2-Oxoglutarate + NADPH + H+ (R00114, EC 1.4.1.13). Catalysed by glutamate synthase (NADPH) large chain: gltB; glutamate synthase (NADPH) small chain: RHP49_08115.
L-Glutamate <=> (S)-1-Pyrroline-5-carboxylate. (S)-1-Pyrroline-5-carboxylate + NAD+ + 2 H2O <=> L-Glutamate + NADH + H+ (R00707, EC 1.2.1.88). Catalysed by 1-pyrroline-5-carboxylate dehydrogenase: pruA.
(4R)-4-Hydroxy-2-oxoglutarate <=> L-erythro-4-Hydroxyglutamate. L-erythro-4-Hydroxyglutamate + 2-Oxoglutarate <=> (4R)-4-Hydroxy-2-oxoglutarate + L-Glutamate (R05052, EC 2.6.1.1). Catalysed by aspartate aminotransferase: RHP49_03235, RHP49_10645.
L-erythro-4-Hydroxyglutamate <=> L-1-Pyrroline-3-hydroxy-5-carboxylate. L-1-Pyrroline-3-hydroxy-5-carboxylate + NAD+ + 2 H2O <=> L-erythro-4-Hydroxyglutamate + NADH + H+ (R04444, EC 1.2.1.88). Catalysed by 1-pyrroline-5-carboxylate dehydrogenase: pruA.
L-erythro-4-Hydroxyglutamate <=> L-1-Pyrroline-3-hydroxy-5-carboxylate. L-1-Pyrroline-3-hydroxy-5-carboxylate + NADP+ + 2 H2O <=> L-erythro-4-Hydroxyglutamate + NADPH + H+ (R04445, EC 1.2.1.88). Catalysed by 1-pyrroline-5-carboxylate dehydrogenase: pruA.
L-erythro-4-Hydroxyglutamate <=> L-4-Hydroxyglutamate semialdehyde. L-erythro-4-Hydroxyglutamate + NADH + H+ <=> L-4-Hydroxyglutamate semialdehyde + NAD+ + H2O (R05051, EC 1.2.1.88). Catalysed by 1-pyrroline-5-carboxylate dehydrogenase: pruA.
Glycolaldehyde <=> Glycolate. Glycolaldehyde + NAD+ + H2O <=> Glycolate + NADH + H+ (R01333, EC 1.2.1.21). Catalysed by lactaldehyde dehydrogenase / glycolaldehyde dehydrogenase: aldA (RHP49_13670).
Glycine <=> L-2-Amino-3-oxobutanoic acid. Acetyl-CoA + Glycine <=> CoA + L-2-Amino-3-oxobutanoic acid (R00371, EC 2.3.1.29). Catalysed by glycine C-acetyltransferase: kbl (RHP49_00735), RHP49_15020.
Glycine <=> L-Threonine. L-Threonine <=> Glycine + Acetaldehyde (R00751, EC 4.1.2.48). Catalysed by threonine aldolase: RHP49_15000.
alpha-Aminopropiononitrile <=> Alanine. alpha-Aminopropiononitrile + 2 H2O <=> Alanine + Ammonia (R03542, EC 3.5.5.1). Catalysed by nitrilase: RHP49_07990.
gamma-Amino-gamma-cyanobutanoate <=> Glutamate. gamma-Amino-gamma-cyanobutanoate + 2 H2O <=> Glutamate + Ammonia (R01887, EC 3.5.5.1). Catalysed by nitrilase: RHP49_07990.
Acetate <=> Acetyl adenylate. ATP + Acetate <=> Diphosphate + Acetyl adenylate (R00316, EC 6.2.1.1). Catalysed by acetyl-CoA synthetase: acs.
Acetyl adenylate <=> Acetyl-CoA. Acetyl adenylate + CoA <=> AMP + Acetyl-CoA (R00236, EC 6.2.1.1). Catalysed by acetyl-CoA synthetase: acs.
alpha-D-Ribose 1,2-cyclic phosphate 5-phosphate <=> D-Ribose 1,5-bisphosphate. alpha-D-Ribose 1,2-cyclic phosphate 5-phosphate + H2O <=> D-Ribose 1,5-bisphosphate (R10205, EC 3.1.4.55). Catalysed by phosphoribosyl 1,2-cyclic phosphate phosphodiesterase: RHP49_15105.
Methylglyoxal <=> Pyruvate. Methylglyoxal + NAD+ + H2O <=> Pyruvate + NADH + H+ (R00203, EC 1.2.1.22). Catalysed by lactaldehyde dehydrogenase / glycolaldehyde dehydrogenase: aldA.
Pyruvate <=> Acetyl-CoA. Acetyl-CoA + Formate <=> CoA + Pyruvate (R00212, EC 2.3.1.54). Catalysed by formate C-acetyltransferase: pflB (RHP49_02945).
Pyruvate <=> (R)-Lactate. (R)-Lactate + NAD+ <=> Pyruvate + NADH + H+ (R00704, EC 1.1.1.28). Catalysed by D-lactate dehydrogenase: RHP49_02300.
L-Cysteate <=> 3-Sulfopyruvate. L-Cysteate + 2-Oxoglutarate <=> 3-Sulfopyruvate + L-Glutamate (R02433, EC 2.6.1.1). Catalysed by aspartate aminotransferase: RHP49_03235, RHP49_10645.
L-Cysteate <=> Pyruvate. L-Cysteate + H2O <=> Pyruvate + HSO3- + Ammonia (R07634, EC 4.4.1.25). Catalysed by L-cysteate sulfo-lyase: RHP49_14010.
D-Alanine <=> D-Alanyl-D-alanine. ATP + 2 D-Alanine <=> ADP + Orthophosphate + D-Alanyl-D-alanine (R01150, EC 6.3.2.4). Catalysed by D-alanine-D-alanine ligase: RHP49_03505.
Pyruvate <=> Mercaptopyruvate. Mercaptopyruvate + Thioredoxin <=> Hydrogen sulfide + Pyruvate + Thioredoxin disulfide (R03105, EC 2.8.1.2). Catalysed by thiosulfate/3-mercaptopyruvate sulfurtransferase: RHP49_14685.
3-Sulfinylpyruvate <=> 3-Sulfino-L-alanine. 3-Sulfino-L-alanine + 2-Oxoglutarate <=> 3-Sulfinylpyruvate + L-Glutamate (R02619, EC 2.6.1.1). Catalysed by aspartate aminotransferase: RHP49_03235, RHP49_10645.
L-Cysteine + [Enzyme]-cysteine <=> [Enzyme]-S-sulfanylcysteine. [Enzyme]-cysteine + L-Cysteine <=> [Enzyme]-S-sulfanylcysteine + L-Alanine (R07460, EC 2.8.1.7). Catalysed by cysteine desulfurase: RHP49_14230.
Mercaptopyruvate <=> L-Cysteine. L-Cysteine + 2-Oxoglutarate <=> Mercaptopyruvate + Glutamate (R00896, EC 2.6.1.1). Catalysed by aspartate aminotransferase: RHP49_03235, RHP49_10645.
Oxaloacetate <=> Phosphoenolpyruvate. Diphosphate + Oxaloacetate <=> Orthophosphate + Phosphoenolpyruvate + CO2 (R00346, EC 4.1.1.38). Catalysed by phosphoenolpyruvate carboxykinase (diphosphate): RHP49_05145.
Phosphoenolpyruvate <=> Pyruvate. Nucleoside triphosphate + Pyruvate <=> NDP + Phosphoenolpyruvate (R02320, EC 2.7.1.40). Catalysed by pyruvate kinase: pyk.
Oxaloacetate <=> L-Aspartate. L-Aspartate + H2O + Oxygen <=> Oxaloacetate + Ammonia + Hydrogen peroxide (R00357, EC 1.4.3.16). Catalysed by L-aspartate oxidase: nadB.
Oxaloacetate <=> Pyruvate. Oxaloacetate + 2 Sodium cation <=> Pyruvate + CO2 + 2 Sodium cation (R12212, EC 7.2.4.2). Catalysed by carboxybiotin decarboxylase: RHP49_04330.
L-Threonine O-3-phosphate <=> D-1-Aminopropan-2-ol O-phosphate. L-Threonine O-3-phosphate <=> D-1-Aminopropan-2-ol O-phosphate + CO2 (R06530, EC 4.1.1.81). Catalysed by threonine-phosphate decarboxylase: RHP49_16585.
Glyoxylate <=> Glycolate. Glycolate + NAD+ <=> Glyoxylate + NADH + H+ (R00717, EC 1.1.1.29). Catalysed by glycerate dehydrogenase: RHP49_01150.
2-Oxoglutarate <=> Succinyl-CoA. 2-Oxoglutarate + CoA + NAD+ <=> Succinyl-CoA + CO2 + NADH + H+ (R08549, EC 1.2.1.105). Catalysed by 2-oxoglutarate dehydrogenase E1 component: RHP49_08480; dihydrolipoyl dehydrogenase: lpdA; 2-oxoglutarate dehydrogenase E2 component (dihydrolipoamide succinyltransferase): odhB, RHP49_11860.
2-Hydroxy-2,4-pentadienoate <=> 2-Hydroxy-6-oxonona-2,4-diene-1,9-dioate. 2-Hydroxy-2,4-pentadienoate + Succinate <=> 2-Hydroxy-6-oxonona-2,4-diene-1,9-dioate + H2O (R02603, EC 3.7.1.14). Catalysed by 2-hydroxy-6-oxonona-2,4-dienedioate hydrolase: RHP49_10230.
(S)-Methylmalonate semialdehyde <=> L-3-Aminoisobutanoate. L-3-Aminoisobutanoate + 2-Oxoglutarate <=> (S)-Methylmalonate semialdehyde + L-Glutamate (R04188, EC 2.6.1.22). Catalysed by 4-aminobutyrate aminotransferase / (S)-3-amino-2-methylpropionate transaminase / 5-aminovalerate transaminase: RHP49_07410.
D-Phenylalanine <=> Phenylpyruvate. D-Phenylalanine + H2O + Quinone <=> Phenylpyruvate + Ammonia + Hydroquinone (R01374, EC 1.4.5.1). Catalysed by D-amino-acid dehydrogenase: RHP49_13325.
Phenylpyruvate <=> 2-Hydroxyphenylacetate. Phenylpyruvate + Oxygen <=> 2-Hydroxyphenylacetate + CO2 (R01372, EC 1.13.11.27). Catalysed by 4-hydroxyphenylpyruvate dioxygenase: hppD.
L-Phenylalanine <=> 2-Phenylacetamide. L-Phenylalanine + Oxygen <=> 2-Phenylacetamide + CO2 (R00698, EC 1.11.1.21). Catalysed by catalase-peroxidase: katG (RHP49_16780).
L-Phenylalanine <=> Phenethylamine. L-Phenylalanine <=> Phenethylamine + CO2 (R00699, EC 4.1.1.28). Catalysed by aromatic-L-amino-acid/L-tryptophan decarboxylase: RHP49_16640.
L-Phenylalanine <=> L-Tyrosine. Tetrahydrobiopterin + L-Phenylalanine + Oxygen <=> Dihydrobiopterin + L-Tyrosine + H2O (R01795, EC 1.14.16.1). Catalysed by phenylalanine-4-hydroxylase: RHP49_00630.
Mandelonitrile <=> Prunasin. Prunasin + H2O <=> Mandelonitrile + D-Glucose (R02558, EC 3.2.1.21). Catalysed by beta-glucosidase: RHP49_06190, bglX (RHP49_10435), RHP49_11395, RHP49_13660; beta-glucosidase: RHP49_17070.
Prunasin <=> Amygdalin. Prunasin + D-Glucose <=> Amygdalin + H2O (R02985, EC 3.2.1.21). Catalysed by beta-glucosidase: RHP49_06190, bglX, RHP49_11395, RHP49_13660; beta-glucosidase: RHP49_17070.
Isoquercitrin <=> Rutin. Rutin + H2O <=> Isoquercitrin + beta-L-Rhamnose (R13063, EC 3.2.1.40). Catalysed by alpha-L-rhamnosidase: RHP49_11225.
Quercetin <=> Isoquercitrin. Isoquercitrin + H2O <=> Quercetin + beta-D-Glucose (R13065, EC 3.2.1.21). Catalysed by beta-glucosidase: RHP49_06190, bglX, RHP49_11395, RHP49_13660; beta-glucosidase: RHP49_17070.
4-Coumaryl alcohol <=> p-Hydroxyphenyl lignin (R04007, EC 1.11.1.21). Catalysed by catalase-peroxidase: katG.
Coniferyl alcohol <=> Guaiacyl lignin (R02596, EC 1.11.1.21). Catalysed by catalase-peroxidase: katG.
Sinapyl alcohol <=> Syringyl lignin (R03919, EC 1.11.1.21). Catalysed by catalase-peroxidase: katG.
Itaconate <=> Itaconyl-CoA. ATP + Itaconate + CoA <=> ADP + Orthophosphate + Itaconyl-CoA (R02404, EC 6.2.1.5). Catalysed by succinyl-CoA synthetase alpha subunit: sucD; succinyl-CoA synthetase beta subunit: sucC.
D-Ribulose 5-phosphate <=> D-Ribulose. ATP + D-Ribulose <=> ADP + D-Ribulose 5-phosphate (R01526, EC 2.7.1.16). Catalysed by L-ribulokinase: RHP49_04485.
GTP <=> Guanosine 3'-diphosphate 5'-triphosphate. ATP + GTP <=> AMP + Guanosine 3'-diphosphate 5'-triphosphate (R00429, EC 2.7.6.5). Catalysed by GTP diphosphokinase / guanosine-3',5'-bis(diphosphate) 3'-diphosphatase: RHP49_13170.
Guanosine 3'-diphosphate 5'-triphosphate <=> Guanosine 3',5'-bis(diphosphate). Guanosine 3'-diphosphate 5'-triphosphate + H2O <=> Guanosine 3',5'-bis(diphosphate) + Orthophosphate (R03409, EC 3.6.1.11, 3.6.1.40). Catalysed by exopolyphosphatase / guanosine-5'-triphosphate,3'-diphosphate pyrophosphatase: RHP49_16010.
Guanosine 3',5'-bis(diphosphate) <=> GDP. Guanosine 3',5'-bis(diphosphate) + H2O <=> GDP + Diphosphate (R00336, EC 3.1.7.2). Catalysed by GTP diphosphokinase / guanosine-3',5'-bis(diphosphate) 3'-diphosphatase: RHP49_13170.
GDP <=> GTP. GTP + Pyruvate <=> GDP + Phosphoenolpyruvate (R00430, EC 2.7.1.40). Catalysed by pyruvate kinase: pyk.
GTP <=> 3',5'-Cyclic GMP. GTP <=> 3',5'-Cyclic GMP + Diphosphate (R00434, EC 4.6.1.1). Catalysed by adenylate cyclase: RHP49_12465.
Xanthosine 5'-phosphate <=> Xanthosine. Xanthosine 5'-phosphate + H2O <=> Xanthosine + Orthophosphate (R02719, EC 3.1.3.5). Catalysed by 5'-nucleotidase: RHP49_12390; 5'/3'-nucleotidase: surE.
Xanthosine <=> Xanthine. Xanthosine + Orthophosphate <=> Xanthine + alpha-D-Ribose 1-phosphate (R02297, EC 2.4.2.1). Catalysed by purine-nucleoside phosphorylase: RHP49_04240; purine-nucleoside phosphorylase: deoD; purine/pyrimidine-nucleoside phosphorylase: RHP49_08260.
dGTP <=> dGMP. dGTP + H2O <=> dGMP + Diphosphate (R01855, EC 3.6.1.-). Catalysed by XTP/dITP diphosphohydrolase: RHP49_13175.
dGTP <=> Deoxyguanosine. dGTP + H2O <=> Deoxyguanosine + Triphosphate (R01856, EC 3.1.5.1). Catalysed by dGTPase: dgt (RHP49_08300).
Deoxyguanosine <=> dGMP. dGMP + H2O <=> Deoxyguanosine + Orthophosphate (R01968, EC 3.1.3.5). Catalysed by 5'-nucleotidase: RHP49_12390; 5'/3'-nucleotidase: surE.
Deoxyguanosine <=> Guanine. Deoxyguanosine + Orthophosphate <=> Guanine + 2-Deoxy-D-ribose 1-phosphate (R01969, EC 2.4.2.1). Catalysed by purine-nucleoside phosphorylase: RHP49_04240; purine-nucleoside phosphorylase: deoD.
Dihydrofolate <=> Folate. Dihydrofolate + NAD+ <=> Folate + NADH + H+ (R02235, EC 1.5.1.3). Catalysed by dihydrofolate reductase: RHP49_09175.
Folate <=> Tetrahydrofolate. Tetrahydrofolate + 2 NAD+ <=> Folate + 2 NADH + 2 H+ (R00937, EC 1.5.1.3). Catalysed by dihydrofolate reductase: RHP49_09175.
Tetrahydrofolate <=> 10-Formyltetrahydrofolate. 10-Formyltetrahydrofolate + H2O <=> Formate + Tetrahydrofolate (R00944, EC 3.5.1.10). Catalysed by formyltetrahydrofolate deformylase: purU (RHP49_01445).
Folinic acid <=> 5,10-Methenyltetrahydrofolate. ATP + Folinic acid + H+ <=> ADP + Orthophosphate + 5,10-Methenyltetrahydrofolate (R02301, EC 6.3.3.2). Catalysed by 5-formyltetrahydrofolate cyclo-ligase: RHP49_05940.
Tetrahydrofolate <=> 10-Formyltetrahydrofolate. L-Methionyl-tRNA + 10-Formyltetrahydrofolate <=> Tetrahydrofolate + N-Formylmethionyl-tRNA (R03940, EC 2.1.2.9). Catalysed by methionyl-tRNA formyltransferase: fmt (RHP49_14040).
Tetrahydrofolate <=> 5,10-Methenyltetrahydrofolate. 5'-Phosphoribosylglycinamide + 5,10-Methenyltetrahydrofolate + H2O <=> 5'-Phosphoribosyl-N-formylglycinamide + Tetrahydrofolate (R04326, EC 2.1.2.2). Catalysed by phosphoribosylglycinamide formyltransferase 1: RHP49_07670.
Folate <=> Tetrahydrofolate. Tetrahydrofolate + 2 NADP+ <=> Folate + 2 NADPH + 2 H+ (R00940, EC 1.5.1.3). Catalysed by dihydrofolate reductase: RHP49_09175.
Dihydrofolate <=> Folate. Dihydrofolate + NADP+ <=> Folate + NADPH + H+ (R02236, EC 1.5.1.3). Catalysed by dihydrofolate reductase: RHP49_09175.
L-Methionine <=> Methanethiol. O-Acetyl-L-homoserine + Methanethiol <=> L-Methionine + Acetate (R00651, EC 2.5.1.49). Catalysed by O-acetylhomoserine (thiol)-lyase: RHP49_04905.
Hydrogen sulfide <=> Thiosulfate. Thiosulfate + Menaquinol <=> Sulfite + Hydrogen sulfide + Menaquinone (R10149, EC 1.8.5.5). Catalysed by thiosulfate reductase / polysulfide reductase chain A: RHP49_00525.
Thiosulfate <=> Sulfite. Thiosulfate + Cyanide ion <=> Sulfite + Thiocyanate (R01931, EC 2.8.1.1). Catalysed by thiosulfate/3-mercaptopyruvate sulfurtransferase: RHP49_14685.
Adenylyl sulfate <=> P1,P4-Bis(5'-adenosyl)tetraphosphate. Adenylyl sulfate + ATP <=> Sulfate + P1,P4-Bis(5'-adenosyl)tetraphosphate (R01618, EC 2.7.7.53). Catalysed by ATP adenylyltransferase: RHP49_14580.
Adenosine <=> Adenine. Adenosine + Orthophosphate <=> Adenine + alpha-D-Ribose 1-phosphate (R01561, EC 2.4.2.1). Catalysed by purine-nucleoside phosphorylase: RHP49_04240; purine-nucleoside phosphorylase: deoD; purine/pyrimidine-nucleoside phosphorylase: RHP49_08260.
P1,P4-Bis(5'-adenosyl)tetraphosphate <=> ADP. ADP + ATP <=> Orthophosphate + P1,P4-Bis(5'-adenosyl)tetraphosphate (R00126, EC 2.7.7.53). Catalysed by ATP adenylyltransferase: RHP49_14580.
ATP <=> 3',5'-Cyclic AMP. ATP <=> 3',5'-Cyclic AMP + Diphosphate (R00089, EC 4.6.1.1). Catalysed by adenylate cyclase: RHP49_12465.
dATP <=> dADP. dATP + Pyruvate <=> dADP + Phosphoenolpyruvate (R01138, EC 2.7.1.40). Catalysed by pyruvate kinase: pyk.
dADP <=> dAMP. ATP + dAMP <=> ADP + dADP (R01547, EC 2.7.4.3). Catalysed by adenylate kinase: RHP49_03995.
dAMP <=> Deoxyadenosine. dAMP + H2O <=> Deoxyadenosine + Orthophosphate (R02088, EC 3.1.3.5). Catalysed by 5'-nucleotidase: RHP49_12390; 5'/3'-nucleotidase: surE.
Deoxyadenosine <=> Adenine. Deoxyadenosine + Orthophosphate <=> Adenine + 2-Deoxy-D-ribose 1-phosphate (R02557, EC 2.4.2.1). Catalysed by purine-nucleoside phosphorylase: RHP49_04240; purine-nucleoside phosphorylase: deoD.
dAMP <=> Deoxyadenosine. ATP + Deoxyadenosine <=> ADP + dAMP (R02089, EC 2.7.1.76). Catalysed by deoxyadenosine/deoxycytidine kinase: RHP49_09240.
L-Methionine <=> Methanethiol. L-Methionine + H2O <=> Methanethiol + Ammonia + 2-Oxobutanoate (R00654, EC 4.4.1.11). Catalysed by methionine-gamma-lyase: RHP49_16755.
L-Methionine <=> L-Methionine S-oxide. L-Methionine + Thioredoxin disulfide + H2O <=> L-Methionine S-oxide + Thioredoxin (R02025, EC 1.8.4.14). Catalysed by L-methionine (R)-S-oxide reductase: RHP49_09310.
Cob(I)yrinate a,c diamide <=> Adenosyl cobyrinate a,c diamide. Cob(I)yrinate a,c diamide + ATP <=> Adenosyl cobyrinate a,c diamide + Triphosphate (R05220, EC 2.5.1.17). Catalysed by cob(I)alamin adenosyltransferase: RHP49_11955, RHP49_16500.
Hypoxanthine <=> Adenine. Adenine + H2O <=> Hypoxanthine + Ammonia (R01244, EC 3.5.4.2). Catalysed by adenine deaminase: ade (RHP49_00755).
Hypoxanthine <=> Deoxyinosine. Deoxyinosine + Orthophosphate <=> Hypoxanthine + 2-Deoxy-D-ribose 1-phosphate (R02748, EC 2.4.2.1). Catalysed by purine-nucleoside phosphorylase: RHP49_04240; purine-nucleoside phosphorylase: deoD.
IMP <=> GMP. IMP + Ammonia + NADP+ <=> GMP + NADPH + H+ (R01134, EC 1.7.1.7). Catalysed by GMP reductase: RHP49_14475.
Dimethylallyl diphosphate <=> tRNA containing 6-isopentenyladenosine. Dimethylallyl diphosphate + tRNA adenine <=> Diphosphate + tRNA containing 6-isopentenyladenosine (R01122, EC 2.5.1.75). Catalysed by tRNA dimethylallyltransferase: miaA (RHP49_00915).
3-Methyl-2-oxobutanoic acid <=> [Dihydrolipoyllysine-residue (2-methylpropanoyl)transferase] S-(2-methylpropanoyl)dihydrolipoyllysine. 3-Methyl-2-oxobutanoic acid + Enzyme N6-(lipoyl)lysine <=> [Dihydrolipoyllysine-residue (2-methylpropanoyl)transferase] S-(2-methylpropanoyl)dihydrolipoyllysine + CO2 (R01701, EC 1.2.4.4). Catalysed by 2-oxoisovalerate dehydrogenase E1 component: RHP49_15775.
2-Oxobutanoate <=> Propanoyl-CoA. 2-Oxobutanoate + CoA <=> Propanoyl-CoA + Formate (R06987, EC 2.3.1.54). Catalysed by formate C-acetyltransferase: pflB.
2-Oxobutanoate <=> 2-(alpha-Hydroxypropyl)thiamine diphosphate. 2-Oxobutanoate + Thiamin diphosphate <=> 2-(alpha-Hydroxypropyl)thiamine diphosphate + CO2 (R10996, EC 1.2.4.4). Catalysed by 2-oxoisovalerate dehydrogenase E1 component: RHP49_15775.
2-(alpha-Hydroxypropyl)thiamine diphosphate <=> Enzyme N6-(S-propyldihydrolipoyl)lysine. 2-(alpha-Hydroxypropyl)thiamine diphosphate + Enzyme N6-(lipoyl)lysine <=> Enzyme N6-(S-propyldihydrolipoyl)lysine + Thiamin diphosphate (R10997, EC 1.2.4.4). Catalysed by 2-oxoisovalerate dehydrogenase E1 component: RHP49_15775.
(S)-3-Methyl-2-oxopentanoic acid <=> [Dihydrolipoyllysine-residue (2-methylpropanoyl)transferase] S-(2-methylbutanoyl)dihydrolipoyllysine. (S)-3-Methyl-2-oxopentanoic acid + Enzyme N6-(lipoyl)lysine <=> [Dihydrolipoyllysine-residue (2-methylpropanoyl)transferase] S-(2-methylbutanoyl)dihydrolipoyllysine + CO2 (R04225, EC 1.2.4.4). Catalysed by 2-oxoisovalerate dehydrogenase E1 component: RHP49_15775.
alpha-D-Glucose <=> D-Fructose (R00878, EC 5.3.1.5). Catalysed by xylose isomerase: xylA (RHP49_02445).
D-Fructose <=> D-Fructose 6-phosphate. ATP + D-Fructose <=> ADP + D-Fructose 6-phosphate (R00760, EC 2.7.1.4). Catalysed by fructokinase: RHP49_02980, RHP49_08760.
D-Fructose 1-phosphate <=> Glycerone phosphate. D-Fructose 1-phosphate <=> Glycerone phosphate + D-Glyceraldehyde (R02568, EC 4.1.2.13). Catalysed by fructose-bisphosphate aldolase, class II: fbaA.
alpha-D-Glucose <=> beta-D-Glucose (R01602, EC 5.1.3.3). Catalysed by aldose 1-epimerase: RHP49_07605, RHP49_13650.
alpha-D-Glucose <=> Dextrin. Dextrin + H2O <=> D-Glucose + Dextrin (R01791, EC 3.2.1.3). Catalysed by glucan 1,4-alpha-glucosidase: RHP49_11050.
CTP <=> CMP. CTP + H2O <=> CMP + Diphosphate (R00515, EC 3.6.1.-). Catalysed by nucleoside triphosphate pyrophosphatase: RHP49_12835.
CMP <=> Cytidine. CMP + H2O <=> Cytidine + Orthophosphate (R00511, EC 3.1.3.5). Catalysed by 5'-nucleotidase: RHP49_12390; 5'/3'-nucleotidase: surE.
Cytidine <=> Uridine. Cytidine + H2O <=> Uridine + Ammonia (R01878, EC 3.5.4.5). Catalysed by cytidine deaminase: cdd (RHP49_04145).
Cytidine <=> Cytosine. Cytidine + Orthophosphate <=> Cytosine + alpha-D-Ribose 1-phosphate (R02296, EC 2.4.2.2). Catalysed by purine/pyrimidine-nucleoside phosphorylase: RHP49_08260.
CMP <=> Cytidine. ATP + Cytidine <=> ADP + CMP (R00513, EC 2.7.1.48). Catalysed by uridine kinase: udk (RHP49_10925).
CMP <=> Cytidine. UTP + Cytidine <=> UDP + CMP (R00516). Catalysed by uridine kinase: udk.
CMP <=> Cytidine. GTP + Cytidine <=> GDP + CMP (R00517, EC 2.7.1.48). Catalysed by uridine kinase: udk.
CMP <=> Cytidine. dATP + Cytidine <=> dADP + CMP (R01548). Catalysed by uridine kinase: udk.
CMP <=> Cytidine. dGTP + Cytidine <=> dGDP + CMP (R02091). Catalysed by uridine kinase: udk.
CMP <=> Cytidine. dCTP + Cytidine <=> dCDP + CMP (R02371). Catalysed by uridine kinase: udk.
CMP <=> Cytidine. dUTP + Cytidine <=> dUDP + CMP (R02372). Catalysed by uridine kinase: udk.
CDP <=> CMP. ATP + CMP <=> ADP + CDP (R00512, EC 2.7.4.25). Catalysed by CMP/dCMP kinase: cmk (RHP49_16090).
dUMP <=> dCMP. dCMP + H2O <=> dUMP + Ammonia (R01663, EC 3.5.4.12). Catalysed by dCMP deaminase: RHP49_08210.
Glutaconyl-1-CoA <=> Crotonoyl-CoA. Glutaconyl-1-CoA <=> Crotonoyl-CoA + CO2 (R03028, EC 1.3.8.6, 7.2.4.5). Catalysed by carboxybiotin decarboxylase: RHP49_04330.
L-Serine <=> L-Cysteine. L-Serine + Hydrogen sulfide <=> L-Cysteine + H2O (R00891, EC 4.2.1.22). Catalysed by cystathionine beta-synthase: RHP49_15015.
L-Serine <=> 5,10-Methylenetetrahydromethanopterin. L-Serine + 5,6,7,8-Tetrahydromethanopterin <=> 5,10-Methylenetetrahydromethanopterin + Glycine + H2O (R09099, EC 2.1.2.1). Catalysed by glycine hydroxymethyltransferase: glyA.
Chitobiose <=> N-Acetyl-D-glucosamine. Chitobiose + H2O <=> 2 N-Acetyl-D-glucosamine (R00022, EC 3.2.1.52). Catalysed by beta-N-acetylhexosaminidase: RHP49_14525.
Uroporphyrinogen I <=> Coproporphyrinogen I. Uroporphyrinogen I <=> Coproporphyrinogen I + 4 CO2 (R04972, EC 4.1.1.37). Catalysed by uroporphyrinogen decarboxylase: hemE.
Protoporphyrin <=> Magnesium protoporphyrin. ATP + Protoporphyrin + Magnesium cation + H2O <=> ADP + Orthophosphate + Magnesium protoporphyrin + 2 H+ (R03877, EC 6.6.1.1). Catalysed by magnesium chelatase subunit I: RHP49_02995, RHP49_16515.
Heme <=> Heme O. Heme + H2O + trans,trans-Farnesyl diphosphate <=> Heme O + Diphosphate (R07411, EC 2.5.1.141). Catalysed by heme o synthase: cyoE (RHP49_08810).
Heme O <=> Heme A. Heme O + H2O + 2 Acceptor <=> Heme A + 2 Reduced acceptor (R07412, EC 1.17.99.9). Catalysed by heme a synthase: RHP49_01230.
Hydroxyproline <=> L-1-Pyrroline-3-hydroxy-5-carboxylate. Hydroxyproline + NAD+ <=> L-1-Pyrroline-3-hydroxy-5-carboxylate + NADH + H+ (R03291, EC 1.5.1.2). Catalysed by pyrroline-5-carboxylate reductase: proC.
Hydroxyproline <=> L-1-Pyrroline-3-hydroxy-5-carboxylate. Hydroxyproline + NADP+ <=> L-1-Pyrroline-3-hydroxy-5-carboxylate + NADPH + H+ (R03293, EC 1.5.1.2). Catalysed by pyrroline-5-carboxylate reductase: proC.
alpha-D-Ribose 1-phosphate <=> D-Ribose 5-phosphate (R01057, EC 5.4.2.2). Catalysed by phosphoglucomutase: RHP49_02875.
UMP <=> UTP. UTP + H2O <=> UMP + Diphosphate (R00662, EC 3.6.1.-). Catalysed by nucleoside triphosphate pyrophosphatase: RHP49_12835.
UMP <=> Uridine. UMP + H2O <=> Uridine + Orthophosphate (R00963, EC 3.1.3.5). Catalysed by 5'-nucleotidase: RHP49_12390; 5'/3'-nucleotidase: surE.
UMP <=> Uracil. UMP + Diphosphate <=> Uracil + 5-Phospho-alpha-D-ribose 1-diphosphate (R00966, EC 2.4.2.9). Catalysed by uracil phosphoribosyltransferase: upp (RHP49_06810); pyrimidine operon attenuation protein / uracil phosphoribosyltransferase: RHP49_01095, pyrR (RHP49_16075).
UMP <=> Uridine. UTP + Uridine <=> UDP + UMP (R00967). Catalysed by uridine kinase: udk.
UMP <=> Uridine. GTP + Uridine <=> GDP + UMP (R00968, EC 2.7.1.48). Catalysed by uridine kinase: udk.
UMP <=> Uridine. ITP + Uridine <=> IDP + UMP (R00970). Catalysed by uridine kinase: udk.
UMP <=> Uridine. dGTP + Uridine <=> dGDP + UMP (R01880). Catalysed by uridine kinase: udk.
UMP <=> Uridine. dTTP + Uridine <=> dTDP + UMP (R02097). Catalysed by uridine kinase: udk.
UMP <=> Uridine. dCTP + Uridine <=> dCDP + UMP (R02327). Catalysed by uridine kinase: udk.
UMP <=> Uridine. dUTP + Uridine <=> dUDP + UMP (R02332). Catalysed by uridine kinase: udk.
Thiamin diphosphate <=> Thiamin monophosphate. Thiamin diphosphate + H2O <=> Thiamin monophosphate + Orthophosphate (R00615, EC 3.6.1.-). Catalysed by ribosome biogenesis GTPase / thiamine phosphate phosphatase: rsgA.
Thiamin diphosphate <=> Thiamin triphosphate. Thiamin diphosphate + ADP <=> Thiamin triphosphate + AMP (R11319, EC 2.7.4.3). Catalysed by adenylate kinase: RHP49_03995.
Menaquinone <=> Menaquinol. Menaquinone + H+ + NADH <=> Menaquinol + NAD+ (R02964, EC 1.6.5.2). Catalysed by NAD(P)H dehydrogenase (quinone): RHP49_01675.
4-Hydroxybenzoate <=> 3,4-Dihydroxybenzoate. 4-Hydroxybenzoate + Oxygen + NADPH + H+ <=> 3,4-Dihydroxybenzoate + NADP+ + H2O (R01298, EC 1.14.13.2). Catalysed by p-hydroxybenzoate 3-monooxygenase: RHP49_17130.
2-Polyprenyl-6-methoxy-1,4-benzoquinone <=> 2-Polyprenyl-3-methyl-6-methoxy-1,4-benzoquinone. 2-Polyprenyl-6-methoxy-1,4-benzoquinone + S-Adenosyl-L-methionine <=> 2-Polyprenyl-3-methyl-6-methoxy-1,4-benzoquinone + S-Adenosyl-L-homocysteine (R08774). Catalysed by demethylmenaquinone methyltransferase / 2-methoxy-6-polyprenyl-1,4-benzoquinol methylase: ubiE.
meso-2,6-Diaminoheptanedioate <=> UDP-N-acetylmuramoyl-L-alanyl-gamma-D-glutamyl-meso-2,6-diaminopimelate. ATP + UDP-N-acetylmuramoyl-L-alanyl-D-glutamate + meso-2,6-Diaminoheptanedioate <=> ADP + Orthophosphate + UDP-N-acetylmuramoyl-L-alanyl-gamma-D-glutamyl-meso-2,6-diaminopimelate (R02788, EC 6.3.2.13). Catalysed by UDP-N-acetylmuramoyl-L-alanyl-D-glutamate--2,6-diaminopimelate ligase: RHP49_10255.
UDP-N-acetylmuramoyl-L-alanyl-gamma-D-glutamyl-meso-2,6-diaminopimelate <=> UDP-N-acetylmuramoyl-L-alanyl-D-glutamyl-6-carboxy-L-lysyl-D-alanyl-D-alanine. ATP + UDP-N-acetylmuramoyl-L-alanyl-gamma-D-glutamyl-meso-2,6-diaminopimelate + D-Alanyl-D-alanine <=> ADP + Orthophosphate + UDP-N-acetylmuramoyl-L-alanyl-D-glutamyl-6-carboxy-L-lysyl-D-alanyl-D-alanine (R04617, EC 6.3.2.10). Catalysed by UDP-N-acetylmuramoyl-tripeptide--D-alanyl-D-alanine ligase: murF (RHP49_04165).
UDP-N-acetylmuramoyl-L-alanyl-D-glutamyl-6-carboxy-L-lysyl-D-alanyl-D-alanine <=> Undecaprenyl-diphospho-N-acetylmuramoyl-L-alanyl-D-glutamyl-meso-2,6-diaminopimeloyl-D-alanyl-D-alanine. UDP-N-acetylmuramoyl-L-alanyl-D-glutamyl-6-carboxy-L-lysyl-D-alanyl-D-alanine + di-trans,poly-cis-Undecaprenyl phosphate <=> UMP + Undecaprenyl-diphospho-N-acetylmuramoyl-L-alanyl-D-glutamyl-meso-2,6-diaminopimeloyl-D-alanyl-D-alanine (R05630, EC 2.7.8.13). Catalysed by phospho-N-acetylmuramoyl-pentapeptide-transferase: mraY (RHP49_10260).
Undecaprenyl-diphospho-N-acetylmuramoyl-L-alanyl-D-glutamyl-meso-2,6-diaminopimeloyl-D-alanyl-D-alanine <=> Undecaprenyl-diphospho-N-acetylmuramoyl-(N-acetylglucosamine)-L-alanyl-D-glutamyl-meso-2,6-diaminopimeloyl-D-alanyl-D-alanine. Undecaprenyl-diphospho-N-acetylmuramoyl-L-alanyl-D-glutamyl-meso-2,6-diaminopimeloyl-D-alanyl-D-alanine + UDP-N-acetyl-alpha-D-glucosamine <=> Undecaprenyl-diphospho-N-acetylmuramoyl-(N-acetylglucosamine)-L-alanyl-D-glutamyl-meso-2,6-diaminopimeloyl-D-alanyl-D-alanine + UDP (R05032, EC 2.4.1.227). Catalysed by UDP-N-acetylglucosamine--N-acetylmuramyl-(pentapeptide) pyrophosphoryl-undecaprenol N-acetylglucosamine transferase: murG (RHP49_10275).
Sucrose <=> D-Glucose + D-Fructose. Sucrose + H2O <=> D-Fructose + D-Glucose (R00801, EC 3.2.1.20). Catalysed by alpha-glucosidase: RHP49_00215, RHP49_07330, RHP49_11390, RHP49_13260, RHP49_13450.
Sucrose <=> D-Glucose 1-phosphate. Sucrose + Orthophosphate <=> D-Fructose + D-Glucose 1-phosphate (R00803, EC 2.4.1.7). Catalysed by sucrose phosphorylase: RHP49_08765.
alpha,alpha'-Trehalose 6-phosphate <=> D-Glucose. H2O + alpha,alpha'-Trehalose 6-phosphate <=> D-Glucose + D-Glucose 6-phosphate (R00837, EC 3.2.1.93). Catalysed by trehalose-6-phosphate hydrolase: RHP49_09500.
Cellobiose <=> D-Glucose. Cellobiose + H2O <=> 2 D-Glucose (R00306, EC 3.2.1.21). Catalysed by beta-glucosidase: RHP49_06190, bglX, RHP49_11395, RHP49_13660; beta-glucosidase: RHP49_17070.
Cellulose <=> Cellodextrin. Cellulose + H2O <=> Cellulose + Cellodextrin (R11307, EC 3.2.1.4). Catalysed by endoglucanase: RHP49_10420, RHP49_11400.
Cellodextrin <=> Cellobiose. Cellodextrin + (n-2) H2O <=> (n-2) D-Glucose + Cellobiose (R02887, EC 3.2.1.21). Catalysed by beta-glucosidase: RHP49_06190, bglX, RHP49_11395, RHP49_13660; beta-glucosidase: RHP49_17070.
Cellodextrin <=> Cellobiose (R11308, EC 3.2.1.4). Catalysed by endoglucanase: RHP49_10420, RHP49_11400.
beta-D-Glucoside <=> D-Glucose. beta-D-Glucoside + H2O <=> D-Glucose + ROH (R03527, EC 3.2.1.21). Catalysed by beta-glucosidase: RHP49_06190, bglX, RHP49_11395, RHP49_13660; beta-glucosidase: RHP49_17070.
5-Dehydro-4-deoxy-D-glucarate <=> 2,5-Dioxopentanoate. 5-Dehydro-4-deoxy-D-glucarate <=> 2,5-Dioxopentanoate + H2O + CO2 (R02279, EC 4.2.1.41). Catalysed by 5-dehydro-4-deoxyglucarate dehydratase: RHP49_00135.
3-Dehydro-L-gulonate <=> (4R,5S)-4,5,6-Trihydroxy-2,3-dioxohexanoate. 3-Dehydro-L-gulonate + NAD+ <=> (4R,5S)-4,5,6-Trihydroxy-2,3-dioxohexanoate + NADH + H+ (R02637, EC 1.1.1.130). Catalysed by 3-dehydro-L-gulonate 2-dehydrogenase: yiaK (RHP49_03490).
3-Dehydro-L-gulonate <=> (4R,5S)-4,5,6-Trihydroxy-2,3-dioxohexanoate. 3-Dehydro-L-gulonate + NADP+ <=> (4R,5S)-4,5,6-Trihydroxy-2,3-dioxohexanoate + NADPH + H+ (R02639, EC 1.1.1.130). Catalysed by 3-dehydro-L-gulonate 2-dehydrogenase: yiaK.
L-Arabinose <=> L-Ribulose (R01761, EC 5.3.1.4). Catalysed by L-arabinose isomerase: araA (RHP49_04470).
3-Indoleacetonitrile <=> Indole-3-acetate. 3-Indoleacetonitrile + 2 H2O <=> Indole-3-acetate + Ammonia (R03093, EC 3.5.5.1). Catalysed by nitrilase: RHP49_07990.
L-Formylkynurenine <=> Formylanthranilate. L-Formylkynurenine + H2O <=> Formylanthranilate + L-Alanine (R03936, EC 3.7.1.3). Catalysed by kynureninase: kynU.
Anthranilate <=> L-Kynurenine. L-Kynurenine + H2O <=> Anthranilate + L-Alanine (R00987, EC 3.7.1.3). Catalysed by kynureninase: kynU.
3-Hydroxyanthranilate <=> Cinnavalininate. 2 3-Hydroxyanthranilate + 4 Oxygen <=> Cinnavalininate + 2 Superoxide + 2 Hydrogen peroxide + 2 H+ (R02670, EC 1.11.1.21). Catalysed by catalase-peroxidase: katG.
Nicotinate D-ribonucleotide <=> Nicotinate D-ribonucleoside. Nicotinate D-ribonucleotide + H2O <=> Nicotinate D-ribonucleoside + Orthophosphate (R03346, EC 3.1.3.5). Catalysed by 5'-nucleotidase: RHP49_12390; 5'/3'-nucleotidase: surE.
Nicotinate D-ribonucleoside <=> Nicotinate. Nicotinate D-ribonucleoside + Orthophosphate <=> Nicotinate + alpha-D-Ribose 1-phosphate + H+ (R02295, EC 2.4.2.1). Catalysed by purine-nucleoside phosphorylase: RHP49_04240; purine-nucleoside phosphorylase: deoD.
NAD+ <=> NADP+. ATP + NAD+ <=> ADP + NADP+ (R00104, EC 2.7.1.23). Catalysed by NAD+ kinase: RHP49_08955.
NAD+ <=> Nicotinamide. NAD+ + Histone N6-acetyl-L-lysine + H2O <=> Nicotinamide + Histone-L-lysine + O-Acetyl-ADP-ribose + H+ (R10633, EC 2.3.1.286). Catalysed by NAD-dependent protein deacetylase/lipoamidase: RHP49_02620.
NAD+ <=> Nicotinamide. NAD+ + Protein N6-acetyl-L-lysine + H2O <=> Nicotinamide + Protein lysine + O-Acetyl-ADP-ribose + H+ (R10634, EC 2.3.1.286). Catalysed by NAD-dependent protein deacetylase/lipoamidase: RHP49_02620.
